Pathway: Purine metabolism - Listeria monocytogenes N53-1 (serotype 1/2a)
KEGG pathway lmob00230
Organism: Listeria monocytogenes N53-1 (serotype 1/2a) (Prokaryotes > Bacteria > Bacilli > Listeria)
Projected from a reference pathway through KEGG orthologs, so not all of it need apply to this organism.
Class: Metabolism > Nucleotide metabolism

[Guanine ribonucleotide biosynthesis, IMP => GDP,GTP (module M00050, complete in this genome)]
1. IMP => Xanthosine 5'-phosphate. IMP + NAD+ + H2O <=> Xanthosine 5'-phosphate + NADH + H+ (R01130, EC 1.1.1.205). Catalysed by IMP dehydrogenase: BN419_0146, BN419_3283.
2. Xanthosine 5'-phosphate => GMP. ATP + Xanthosine 5'-phosphate + Ammonia <=> AMP + Diphosphate + GMP (R01230, EC 6.3.5.2). Catalysed by GMP synthase (glutamine-hydrolysing): BN419_1314. Alternatively: ATP + Xanthosine 5'-phosphate + L-Glutamine + H2O <=> AMP + Diphosphate + GMP + L-Glutamate (R01231, EC 6.3.5.2). Catalysed by GMP synthase (glutamine-hydrolysing): BN419_1314.
3. GMP <=> GDP. ATP + GMP <=> ADP + GDP (R00332, EC 2.7.4.8). Catalysed by guanylate kinase: BN419_2200.
4. GDP <=> GTP. ATP + GDP <=> ADP + GTP (R00330, EC 2.7.4.6). Catalysed by nucleoside-diphosphate kinase: BN419_2318.

[Adenine ribonucleotide biosynthesis, IMP => ADP,ATP (module M00049, complete in this genome)]
1. IMP => N6-(1,2-Dicarboxyethyl)-AMP. GTP + IMP + L-Aspartate <=> GDP + Orthophosphate + N6-(1,2-Dicarboxyethyl)-AMP (R01135, EC 6.3.4.4). Catalysed by adenylosuccinate synthase: BN419_0059.
2. N6-(1,2-Dicarboxyethyl)-AMP => AMP. N6-(1,2-Dicarboxyethyl)-AMP <=> Fumarate + AMP (R01083, EC 4.3.2.2). Catalysed by adenylosuccinate lyase: BN419_2130.
3. AMP <=> ADP. ATP + AMP <=> 2 ADP (R00127, EC 2.7.4.3). Catalysed by adenylate kinase: BN419_3104.
4. ADP <=> ATP. ATP + NDP <=> ADP + Nucleoside triphosphate (R00331, EC 2.7.4.6). Catalysed by nucleoside-diphosphate kinase: BN419_2318.

[Deoxyribonucleotide biosynthesis, ADP/GDP/CDP/UDP => dATP/dGTP/dCTP/dUTP (module M00053, complete in this genome)]
1. ADP => dADP. dADP + Thioredoxin disulfide + H2O <=> Thioredoxin + ADP (R02017, EC 1.17.4.1). Catalysed by ribonucleoside-diphosphate reductase alpha chain: BN419_2599; ribonucleoside-diphosphate reductase beta chain: BN419_2598.
2. dADP <=> dATP. ATP + dADP <=> ADP + dATP (R01137, EC 2.7.4.6). Catalysed by nucleoside-diphosphate kinase: BN419_2318.
3. New starting compound: GDP => dGDP. dGDP + Thioredoxin disulfide + H2O <=> GDP + Thioredoxin (R02019, EC 1.17.4.1). Catalysed by ribonucleoside-diphosphate reductase alpha chain: BN419_2599; ribonucleoside-diphosphate reductase beta chain: BN419_2598.
4. dGDP <=> dGTP. ATP + dGDP <=> ADP + dGTP (R01857, EC 2.7.4.6). Catalysed by nucleoside-diphosphate kinase: BN419_2318.
5. New starting compound: CDP => dCDP. dCDP + Thioredoxin disulfide + H2O <=> Thioredoxin + CDP (R02024, EC 1.17.4.1). Catalysed by ribonucleoside-diphosphate reductase alpha chain: BN419_2599; ribonucleoside-diphosphate reductase beta chain: BN419_2598.
6. dCDP => dCTP. ATP + dCDP <=> ADP + dCTP (R02326, EC 2.7.4.6). Catalysed by nucleoside-diphosphate kinase: BN419_2318.
7. New starting compound: UDP => dUDP. dUDP + Thioredoxin disulfide + H2O <=> Thioredoxin + UDP (R02018, EC 1.17.4.1). Catalysed by ribonucleoside-diphosphate reductase alpha chain: BN419_2599; ribonucleoside-diphosphate reductase beta chain: BN419_2598.
8. dUDP => dUTP. ATP + dUDP <=> ADP + dUTP (R02331, EC 2.7.4.6). Catalysed by nucleoside-diphosphate kinase: BN419_2318.

[De novo purine biosynthesis, PRPP + glutamine => IMP (module M00048, partly present)]
1. 5-Phospho-alpha-D-ribose 1-diphosphate + L-Glutamine => 5-Phosphoribosylamine. Reaction R01072. No gene is listed for this step.
2. 5-Phosphoribosylamine => 5'-Phosphoribosylglycinamide. ATP + 5-Phosphoribosylamine + Glycine <=> ADP + Orthophosphate + 5'-Phosphoribosylglycinamide (R04144, EC 6.3.4.13). Catalysed by phosphoribosylamine---glycine ligase: BN419_2119.
3. 5'-Phosphoribosylglycinamide => 5'-Phosphoribosyl-N-formylglycinamide. 10-Formyltetrahydrofolate + 5'-Phosphoribosylglycinamide <=> Tetrahydrofolate + 5'-Phosphoribosyl-N-formylglycinamide (R04325, EC 2.1.2.2). Catalysed by phosphoribosylglycinamide formyltransferase 1: BN419_2121.
4. 5'-Phosphoribosyl-N-formylglycinamide => 2-(Formamido)-N1-(5'-phosphoribosyl)acetamidine. ATP + 5'-Phosphoribosyl-N-formylglycinamide + L-Glutamine + H2O <=> ADP + Orthophosphate + 2-(Formamido)-N1-(5'-phosphoribosyl)acetamidine + L-Glutamate (R04463, EC 6.3.5.3). Catalysed by phosphoribosylformylglycinamidine synthase subunit PurS: BN419_2128; phosphoribosylformylglycinamidine synthase subunit PurQ / glutaminase: BN419_2126; phosphoribosylformylglycinamidine synthase subunit PurL: BN419_2125.
5. 2-(Formamido)-N1-(5'-phosphoribosyl)acetamidine => Aminoimidazole ribotide. ATP + 2-(Formamido)-N1-(5'-phosphoribosyl)acetamidine <=> ADP + Orthophosphate + Aminoimidazole ribotide (R04208, EC 6.3.3.1). Catalysed by phosphoribosylformylglycinamidine cyclo-ligase: BN419_2122.
6. Aminoimidazole ribotide => 5-Carboxyamino-1-(5-phospho-D-ribosyl)imidazole. ATP + Aminoimidazole ribotide + HCO3- <=> ADP + Orthophosphate + 5-Carboxyamino-1-(5-phospho-D-ribosyl)imidazole (R07404, EC 6.3.4.18). Catalysed by 5-(carboxyamino)imidazole ribonucleotide synthase: BN419_2131.
7. 5-Carboxyamino-1-(5-phospho-D-ribosyl)imidazole <=> 1-(5-Phospho-D-ribosyl)-5-amino-4-imidazolecarboxylate (R07405, EC 5.4.99.18). Catalysed by 5-(carboxyamino)imidazole ribonucleotide mutase: BN419_2132.
8. 1-(5-Phospho-D-ribosyl)-5-amino-4-imidazolecarboxylate <=> 1-(5'-Phosphoribosyl)-5-amino-4-(N-succinocarboxamide)-imidazole. ATP + 1-(5-Phospho-D-ribosyl)-5-amino-4-imidazolecarboxylate + L-Aspartate <=> ADP + Orthophosphate + 1-(5'-Phosphoribosyl)-5-amino-4-(N-succinocarboxamide)-imidazole (R04591, EC 6.3.2.6). Catalysed by phosphoribosylaminoimidazole-succinocarboxamide synthase: BN419_2129.
9. 1-(5'-Phosphoribosyl)-5-amino-4-(N-succinocarboxamide)-imidazole <=> 1-(5'-Phosphoribosyl)-5-amino-4-imidazolecarboxamide. 1-(5'-Phosphoribosyl)-5-amino-4-(N-succinocarboxamide)-imidazole <=> Fumarate + 1-(5'-Phosphoribosyl)-5-amino-4-imidazolecarboxamide (R04559, EC 4.3.2.2). Catalysed by adenylosuccinate lyase: BN419_2130.
10. 1-(5'-Phosphoribosyl)-5-amino-4-imidazolecarboxamide => 1-(5'-Phosphoribosyl)-5-formamido-4-imidazolecarboxamide. 10-Formyltetrahydrofolate + 1-(5'-Phosphoribosyl)-5-amino-4-imidazolecarboxamide <=> Tetrahydrofolate + 1-(5'-Phosphoribosyl)-5-formamido-4-imidazolecarboxamide (R04560, EC 2.1.2.3). Catalysed by phosphoribosylaminoimidazolecarboxamide formyltransferase / IMP cyclohydrolase: BN419_2120.
11. 1-(5'-Phosphoribosyl)-5-formamido-4-imidazolecarboxamide <=> IMP. IMP + H2O <=> 1-(5'-Phosphoribosyl)-5-formamido-4-imidazolecarboxamide (R01127, EC 3.5.4.10). Catalysed by phosphoribosylaminoimidazolecarboxamide formyltransferase / IMP cyclohydrolase: BN419_2120.

[Guanine ribonucleotide degradation, GMP => Urate (module M00959, partly present)]
1. GMP => Guanosine. GMP + H2O <=> Guanosine + Orthophosphate (R01227, EC 3.1.3.5). Catalysed by 5'-nucleotidase: BN419_0141.
2. Guanosine <=> Guanine. Guanosine + Orthophosphate <=> Guanine + alpha-D-Ribose 1-phosphate (R02147, EC 2.4.2.1). Catalysed by purine-nucleoside phosphorylase: BN419_2345; purine-nucleoside phosphorylase: BN419_2235.
3. Guanine => Xanthine. Reaction R01676. No gene is listed for this step.
4. Xanthine => Urate. Reaction R02103 or R02107. No gene is listed for this step.

[Further reactions]
* IMP => Inosine. IMP + H2O <=> Inosine + Orthophosphate (R01126, EC 3.1.3.5). Catalysed by 5'-nucleotidase: BN419_0141.
* AMP => Adenosine. AMP + H2O <=> Adenosine + Orthophosphate (R00183, EC 3.1.3.5). Catalysed by 5'-nucleotidase: BN419_0141.
* Inosine <=> Hypoxanthine. Inosine + Orthophosphate <=> Hypoxanthine + alpha-D-Ribose 1-phosphate (R01863, EC 2.4.2.1). Catalysed by purine-nucleoside phosphorylase: BN419_2345; purine-nucleoside phosphorylase: BN419_2235.
* D-Ribose 5-phosphate => 5-Phospho-alpha-D-ribose 1-diphosphate. ATP + D-Ribose 5-phosphate <=> AMP + 5-Phospho-alpha-D-ribose 1-diphosphate (R01049, EC 2.7.6.1). Catalysed by ribose-phosphate pyrophosphokinase: BN419_0213, BN419_0588.
* 1-(5'-Phosphoribosyl)-5-amino-4-imidazolecarboxamide <=> 5-Amino-4-imidazolecarboxyamide. 1-(5'-Phosphoribosyl)-5-amino-4-imidazolecarboxamide + Diphosphate <=> 5-Amino-4-imidazolecarboxyamide + 5-Phospho-alpha-D-ribose 1-diphosphate (R04378, EC 2.4.2.7). Catalysed by adenine phosphoribosyltransferase: BN419_1782.
* Adenine => Hypoxanthine. Adenine + H2O <=> Hypoxanthine + Ammonia (R01244, EC 3.5.4.2). Catalysed by adenine deaminase: BN419_2094.
* Hypoxanthine => IMP. IMP + Diphosphate <=> Hypoxanthine + 5-Phospho-alpha-D-ribose 1-diphosphate (R01132, EC 2.4.2.8). Catalysed by bifunctional protein TilS/HprT: BN419_0236.
* Adenine <=> Deoxyadenosine. Deoxyadenosine + Orthophosphate <=> Adenine + 2-Deoxy-D-ribose 1-phosphate (R02557, EC 2.4.2.1). Catalysed by purine-nucleoside phosphorylase: BN419_2345; purine-nucleoside phosphorylase: BN419_2235.
* dAMP <=> dADP. ATP + dAMP <=> ADP + dADP (R01547, EC 2.7.4.3). Catalysed by adenylate kinase: BN419_3104.
* dAMP <=> Deoxyadenosine. dAMP + H2O <=> Deoxyadenosine + Orthophosphate (R02088, EC 3.1.3.5). Catalysed by 5'-nucleotidase: BN419_0141.
* Deoxyinosine <=> Hypoxanthine. Deoxyinosine + Orthophosphate <=> Hypoxanthine + 2-Deoxy-D-ribose 1-phosphate (R02748, EC 2.4.2.1). Catalysed by purine-nucleoside phosphorylase: BN419_2345; purine-nucleoside phosphorylase: BN419_2235.
* AMP <=> Adenine. AMP + Diphosphate <=> Adenine + 5-Phospho-alpha-D-ribose 1-diphosphate (R00190, EC 2.4.2.7). Catalysed by adenine phosphoribosyltransferase: BN419_1782.
* Adenosine <=> Adenine. Adenosine + Orthophosphate <=> Adenine + alpha-D-Ribose 1-phosphate (R01561, EC 2.4.2.1). Catalysed by purine-nucleoside phosphorylase: BN419_2345; purine-nucleoside phosphorylase: BN419_2235.
* Xanthine => Xanthosine 5'-phosphate. Xanthosine 5'-phosphate + Diphosphate <=> Xanthine + 5-Phospho-alpha-D-ribose 1-diphosphate (R02142, EC 2.4.2.22, 2.4.2.8). Catalysed by xanthine phosphoribosyltransferase: BN419_2268; bifunctional protein TilS/HprT: BN419_0236.
* Xanthosine 5'-phosphate => Xanthosine. Xanthosine 5'-phosphate + H2O <=> Xanthosine + Orthophosphate (R02719, EC 3.1.3.5). Catalysed by 5'-nucleotidase: BN419_0141.
* Xanthosine <=> Xanthine. Xanthosine + Orthophosphate <=> Xanthine + alpha-D-Ribose 1-phosphate (R02297, EC 2.4.2.1). Catalysed by purine-nucleoside phosphorylase: BN419_2345; purine-nucleoside phosphorylase: BN419_2235.
* Carbamoyl phosphate => HCO3- + Ammonia. ATP + Ammonia + HCO3- <=> ADP + Carbamoyl phosphate + H2O (R00150, EC 2.7.2.2). Catalysed by carbamate kinase: BN419_0042.
* ATP => dATP. ATP + Formate <=> dATP + CO2 + H2O (R11634, EC 1.1.98.6). Catalysed by ribonucleoside-triphosphate reductase (formate): BN419_0323, BN419_0324.
* Guanine => GMP. GMP + Diphosphate <=> Guanine + 5-Phospho-alpha-D-ribose 1-diphosphate (R01229, EC 2.4.2.22, 2.4.2.8). Catalysed by xanthine phosphoribosyltransferase: BN419_2268; bifunctional protein TilS/HprT: BN419_0236.
* dGTP => dGMP. dGTP + H2O <=> dGMP + Diphosphate (R01855, EC 3.6.1.-). Catalysed by XTP/dITP diphosphohydrolase: BN419_1457.
* dGMP <=> Deoxyguanosine. dGMP + H2O <=> Deoxyguanosine + Orthophosphate (R01968, EC 3.1.3.5). Catalysed by 5'-nucleotidase: BN419_0141.
* dGMP <=> dGDP. ATP + dGMP <=> ADP + dGDP (R02090, EC 2.7.4.8). Catalysed by guanylate kinase: BN419_2200.
* N6-Succino-2-amino-2'-deoxyadenylate => dZMP. N6-Succino-2-amino-2'-deoxyadenylate <=> dZMP + Fumarate (R12851, EC 4.3.2.2). Catalysed by adenylosuccinate lyase: BN419_2130.
* dZMP => dZDP. dZMP + ATP <=> dZDP + ADP (R12852, EC 2.7.4.8). Catalysed by guanylate kinase: BN419_2200.
* dZDP => dZTP. dZDP + ATP <=> dZTP + ADP (R12853, EC 2.7.4.6). Catalysed by nucleoside-diphosphate kinase: BN419_2318.
* Deoxyguanosine <=> Guanine. Deoxyguanosine + Orthophosphate <=> Guanine + 2-Deoxy-D-ribose 1-phosphate (R01969, EC 2.4.2.1). Catalysed by purine-nucleoside phosphorylase: BN419_2345; purine-nucleoside phosphorylase: BN419_2235.
* dGTP => Deoxyguanosine. dGTP + H2O <=> Deoxyguanosine + Triphosphate (R01856, EC 3.1.5.1). Catalysed by dGTPase: BN419_3152.
* GTP => Guanosine 3'-diphosphate 5'-triphosphate. ATP + GTP <=> AMP + Guanosine 3'-diphosphate 5'-triphosphate (R00429, EC 2.7.6.5). Catalysed by GTP diphosphokinase / guanosine-3',5'-bis(diphosphate) 3'-diphosphatase: BN419_1781; GTP pyrophosphokinase: BN419_1174, BN419_0939.
* Guanosine 3',5'-bis(diphosphate) <=> GDP. Guanosine 3',5'-bis(diphosphate) + H2O <=> GDP + Diphosphate (R00336, EC 3.1.7.2). Catalysed by GTP diphosphokinase / guanosine-3',5'-bis(diphosphate) 3'-diphosphatase: BN419_1781.
* GTP => dGTP. GTP + Formate <=> dGTP + CO2 + H2O (R11633, EC 1.1.98.6). Catalysed by ribonucleoside-triphosphate reductase (formate): BN419_0323, BN419_0324.
* IDP <=> ITP. ATP + IDP <=> ADP + ITP (R00722, EC 2.7.4.6). Catalysed by nucleoside-diphosphate kinase: BN419_2318.
* ITP => IMP. ITP + H2O <=> IMP + Diphosphate (R00720, EC 3.6.1.66). Catalysed by XTP/dITP diphosphohydrolase: BN419_1457.
* ADP-ribose => D-Ribose 5-phosphate. ADP-ribose + H2O <=> AMP + D-Ribose 5-phosphate (R01054, EC 3.6.1.13, 3.6.1.-). Catalysed by ADP-ribose diphosphatase: BN419_2358.
* alpha-D-Ribose 1-phosphate <=> D-Ribose 5-phosphate (R01057, EC 5.4.2.2, 5.4.2.7). Catalysed by phosphoglucomutase: BN419_2942; phosphopentomutase: BN419_2346.
* XTP => Xanthosine 5'-phosphate. XTP + H2O <=> Xanthosine 5'-phosphate + Diphosphate (R02720, EC 3.6.1.66). Catalysed by XTP/dITP diphosphohydrolase: BN419_1457.
* dIDP <=> dITP. ATP + dIDP <=> ADP + dITP (R03530, EC 2.7.4.6). Catalysed by nucleoside-diphosphate kinase: BN419_2318.
* dITP => 2'-Deoxyinosine 5'-phosphate. dITP + H2O <=> 2'-Deoxyinosine 5'-phosphate + Diphosphate (R03531, EC 3.6.1.66). Catalysed by XTP/dITP diphosphohydrolase: BN419_1457.
* 2',3'-Cyclic AMP => 3'-AMP. 2',3'-Cyclic AMP + H2O <=> 3'-AMP (R03537, EC 3.1.4.16). Catalysed by 2',3'-cyclic-nucleotide 2'-phosphodiesterase: BN419_1642.
* 2',3'-Cyclic GMP => Guanosine 3'-phosphate. 2',3'-Cyclic GMP + H2O <=> Guanosine 3'-phosphate (R05135, EC 3.1.4.16). Catalysed by 2',3'-cyclic-nucleotide 2'-phosphodiesterase: BN419_1642.

[Compounds on the reference map, across all species]
ATP; ADP; CO2; Ammonia; AMP; GDP; Glycine; DNA; GTP; RNA; Glyoxylate; 3'-Phosphoadenylyl sulfate; Adenosine 3',5'-bisphosphate; Sulfate; L-Glutamine; ITP; Urea; IDP; D-Ribose 5-phosphate; 5-Phospho-alpha-D-ribose 1-diphosphate; IMP; dATP; GMP; Adenine; Carbamoyl phosphate; dADP; Oxalate; Adenosine; Adenylyl sulfate; Guanine; Hypoxanthine; dGTP; HCO3-; Inosine; ADP-ribose; Deoxyguanosine; dAMP; dGDP; dGMP; Urate; Xanthine; Guanosine; Allantoate; Deoxyadenosine; 3',5'-Cyclic AMP; (S)-Ureidoglycolate; alpha-D-Ribose 1-phosphate; Xanthosine 5'-phosphate; XTP; Oxalureate; 3',5'-Cyclic GMP; Guanosine 3',5'-bis(diphosphate); P1,P4-Bis(5'-adenosyl)tetraphosphate; P1,P4-Bis(5'-guanosyl) tetraphosphate; dIDP; dITP; 3'-AMP; Oxamate; Xanthosine; (S)-Ureidoglycine; (R)(-)-Allantoin; (S)-Allantoin; 2',3'-Cyclic AMP; N-Formiminoglycine; 5-Phosphoribosylamine; Aminoimidazole ribotide; Adenosine tetraphosphate; Inosine 5'-tetraphosphate; N6-(1,2-Dicarboxyethyl)-AMP; 5'-Phosphoribosylglycinamide; 5-Amino-4-imidazolecarboxyamide; 5'-Phosphoribosyl-N-formylglycinamide; P1,P4-Bis(5'-xanthosyl) tetraphosphate; Guanosine 3'-diphosphate 5'-triphosphate; 2-(Formamido)-N1-(5'-phosphoribosyl)acetamidine; 1-(5'-Phosphoribosyl)-5-amino-4-imidazolecarboxamide; 1-(5'-Phosphoribosyl)-5-formamido-4-imidazolecarboxamide; 1-(5-Phospho-D-ribosyl)-5-amino-4-imidazolecarboxylate; 1-(5'-Phosphoribosyl)-5-amino-4-(N-succinocarboxamide)-imidazole; 5-Aminoimidazole; Deoxyinosine; Urate-3-ribonucleoside; 5-Ureido-4-imidazole carboxylate; 5-Amino-4-imidazole carboxylate; Acetyl adenylate; Guanosine 3'-phosphate; 2',3'-Cyclic GMP; Imidazolone; 2'-Deoxyinosine 5'-phosphate; P1,P3-Bis(5'-adenosyl) triphosphate; 5'-Benzoylphosphoadenosine; 5'-Butyrylphosphoinosine; 5-Hydroxyisourate; 5-Hydroxy-2-oxo-4-ureido-2,5-dihydro-1H-imidazole-5-carboxylate; 5-Carboxyamino-1-(5-phospho-D-ribosyl)imidazole; N6-Succino-2-amino-2'-deoxyadenylate; dZMP; dZDP; dZTP; 8-Hydroxyadenine; 2,8-Dihydroxyadenine

[Modules complete in this genome]
* Adenine ribonucleotide biosynthesis, IMP => ADP,ATP (M00049)
* Guanine ribonucleotide biosynthesis, IMP => GDP,GTP (M00050)
* Deoxyribonucleotide biosynthesis, ADP/GDP/CDP/UDP => dATP/dGTP/dCTP/dUTP (M00053)
* PRPP biosynthesis, ribose-5P => PRPP (M00005)

[Related pathways]
* Pentose phosphate pathway; Arginine biosynthesis; Alanine, aspartate and glutamate metabolism; Glycine, serine and threonine metabolism; Histidine metabolism; Glyoxylate and dicarboxylate metabolism; Thiamine metabolism; Riboflavin metabolism; Folate biosynthesis
